blankName (saracardoso/Metabolic_Models): Androgen metabolism
Organism: Homo sapiens
29 reactions and 23 genes.

1. MAR01945, EC 1.14.99.9
   H+ + NADPH + O2 + pregnenolone -> 17alpha-hydroxypregnenolone + H2O + NADP+  (endoplasmic reticulum)
   Genes: CYP17A1

2. MAR01960, EC 1.14.99.-
   17alpha-hydroxypregnenolone + NADPH + O2 <-> acetate + dehydroepiandrosterone + H2O + NADP+  (endoplasmic reticulum)
   Genes: CYP17A1 or BCO2
   Evidence: PMID 7578007, 10049998, 7578007, 10049998

3. MAR01968, EC 1.1.1.145
   dehydroepiandrosterone + NAD+ -> 5-androstene-3,17-dione + H+ + NADH  (endoplasmic reticulum)
   Genes: HSD3B1 or HSD3B2
   KEGG R09957 Closed in the default model.

4. MAR01971, EC 5.3.3.1
   5-androstene-3,17-dione + H+ + NAD+ -> 4-androstene-3,17-dione + NADH  (endoplasmic reticulum)
   Genes: HSD3B1 or HSD3B2
   Evidence: PMID 2243100, 9536209 Closed in the default model.

5. MAR01974, EC 1.1.1.62, 1.1.1.64
   4-androstene-3,17-dione + H+ + NADPH -> NADP+ + testosterone  (endoplasmic reticulum)
   Genes: HSD17B6 or HSD17B2 or HSD17B1 or HSD17B3 or HSD17B7 or HSD17B12 or AKR1C3 or HSD17B11 or HSD17B8
   Evidence: PMID 10049998
   KEGG R01838 Closed in the default model.

6. MAR01977, EC 1.3.1.22
   H+ + NADPH + testosterone -> 5-alpha-dihydrotestosterone + NADP+  (endoplasmic reticulum)
   Genes: SRD5A3 or SRD5A1 or SRD5A2
   Evidence: PMID 2339109, 1944596, 9208814, 17986282, 9536209
   KEGG R02497; MetaNetX MNXR107543 Closed in the default model.

7. MAR02015, EC 1.3.1.22
   4-androstene-3,17-dione + H+ + NADPH <-> 5alpha-androstane-3,17-dione + NADP+  (endoplasmic reticulum)
   Genes: SRD5A3 or SRD5A1 or SRD5A2
   KEGG R10242; MetaNetX MNXR107195

8. MAR02017, EC 1.1.1.209, 1.1.1.213, 1.1.1.50
   5alpha-androstane-3,17-dione + H+ + NADH -> androsterone + NAD+  (endoplasmic reticulum)
   Genes: AKR1C2 or AKR1C1 or AKR1C3 or AKR1C4
   KEGG R02476; MetaNetX MNXR107533 Closed in the default model.

9. MAR02019, EC 1.1.1.209, 1.1.1.213, 1.1.1.50
   5alpha-androstane-3,17-dione + H+ + NADPH -> androsterone + NADP+  (endoplasmic reticulum)
   Genes: AKR1C2 or AKR1C1 or AKR1C3 or AKR1C4
   KEGG R02477; MetaNetX MNXR107534

10. MAR02020, EC 3.1.6.2
   androsterone sulfate + H2O <-> androsterone + H+ + sulfate  (cytosol)
   Genes: STS
   Evidence: PMID 2969800

11. MAR02025, EC 3.1.6.2
   5-alpha-dihydrotestosterone + H+ + sulfate <-> 5alpha-dihydrotestosterone-sulfate + H2O  (cytosol)
   Genes: STS
   Evidence: PMID 11886493

12. MAR01944, EC 1.14.99.9
   H+ + NADPH + O2 + pregnenolone -> 17alpha-hydroxypregnenolone + H2O + NADP+  (cytosol)
   Genes: CYP17A1
   Evidence: PMID 10406467
   MetaNetX MNXR124741

13. MAR01958, EC 4.1.2.30
   17alpha-hydroxypregnenolone + 2 H+ + 2 NADPH + O2 -> acetaldehyde + dehydroepiandrosterone + 2 H2O + 2 NADP+  (cytosol)
   Genes: CYP17A1
   Evidence: PMID 10406467, 9536209
   KEGG R08516; MetaNetX MNXR124742

14. MAR01967, EC 1.1.1.145
   dehydroepiandrosterone + NAD+ -> 5-androstene-3,17-dione + H+ + NADH  (cytosol)
   Genes: HSD3B1 or HSD3B2
   KEGG R09957 Closed in the default model.

15. MAR01970, EC 5.3.3.1
   5-androstene-3,17-dione + H+ + NAD+ -> 4-androstene-3,17-dione + NADH  (cytosol)
   Genes: HSD3B1 or HSD3B2
   Evidence: PMID 2243100, 9536209 Closed in the default model.

16. MAR01973, EC 1.1.1.62, 1.1.1.64
   4-androstene-3,17-dione + H+ + NADPH -> NADP+ + testosterone  (cytosol)
   Genes: HSD17B6 or HSD17B2 or HSD17B1 or HSD17B3 or HSD17B7 or HSD17B12 or AKR1C3 or HSD17B11 or HSD17B8
   Evidence: PMID 2197970, 8547185, 8075637, 9536209, 10049998
   KEGG R01838; MetaNetX MNXR100717, MNXR107199

17. MAR01976, EC 1.3.1.22
   H+ + NADPH + testosterone -> 5-alpha-dihydrotestosterone + NADP+  (cytosol)
   Genes: SRD5A3 or SRD5A1 or SRD5A2
   Evidence: PMID 2339109, 1944596, 9208814, 17986282, 9536209
   KEGG R02497; MetaNetX MNXR107543 Closed in the default model.

18. MAR01978, EC 1.1.1.50
   5-alpha-dihydrotestosterone + H+ + NADPH <-> 5alpha-androstane-3alpha,17beta-diol + NADP+  (cytosol)
   Genes: AKR1C4
   Evidence: PMID 11134149, 10487690
   KEGG R04344; MetaNetX MNXR103791

19. MAR02014, EC 1.3.1.3, 1.3.99.6
   4-androstene-3,17-dione + H+ + NADPH <-> 5alpha-androstane-3,17-dione + NADP+  (cytosol)
   Genes: AKR1D1
   KEGG R10242; MetaNetX MNXR107196

20. MAR02016, EC 1.1.1.209, 1.1.1.213, 1.1.1.50
   5alpha-androstane-3,17-dione + H+ + NADH -> androsterone + NAD+  (cytosol)
   Genes: AKR1C2 or AKR1C1 or AKR1C3 or AKR1C4
   KEGG R02476; MetaNetX MNXR107533

21. MAR02018, EC 1.1.1.209, 1.1.1.213, 1.1.1.50
   5alpha-androstane-3,17-dione + H+ + NADPH -> androsterone + NADP+  (cytosol)
   Genes: AKR1C2 or AKR1C1 or AKR1C3 or AKR1C4
   KEGG R02477; MetaNetX MNXR107534 Closed in the default model.

22. MAR01969, EC 2.8.2.4
   dehydroepiandrosterone + PAPS -> dehydroepiandrosterone sulfate + H+ + PAP  (cytosol)
   Genes: SULT1E1
   Evidence: PMID 7589785, 10049998
   KEGG R03405

23. MAR01959, EC 1.14.99.-
   17alpha-hydroxypregnenolone + NADPH + O2 -> acetate + dehydroepiandrosterone + H2O + NADP+  (cytosol)
   Genes: CYP17A1 or BCO2
   Evidence: PMID 7578007, 10049998, 7578007, 10049998
   MetaNetX MNXR102255 Closed in the default model.

24. MAR01962, EC 2.8.2.2
   17alpha-hydroxypregnenolone + PAPS -> 17alpha-hydroxypregnenolone sulfate + H+ + PAP  (cytosol)
   Genes: SULT2B1
   Evidence: PMID 1606923, 10049998

25. MAR01963, EC 3.1.6.2
   17alpha-hydroxypregnenolone sulfate + H2O -> 17alpha-hydroxypregnenolone + H+ + sulfate  (cytosol)
   Genes: STS
   Evidence: PMID 1606923, 10049998 Closed in the default model.

26. MAR01982, EC 1.1.1.145
   17alpha-hydroxypregnenolone + NAD+ -> H+ + NADH + pregn-5-ene-3,20-dione-17-ol  (cytosol)
   Genes: HSD3B1 or HSD3B2
   Evidence: PMID 2243100, 2770297, 1944309, 12832414
   KEGG R03327; MetaNetX MNXR123730 Closed in the default model.

27. MAR01983, EC 5.3.3.1
   pregn-5-ene-3,20-dione-17-ol -> 17alpha-hydroxyprogesterone  (cytosol)
   Genes: HSD3B1 or HSD3B2
   Evidence: PMID 2243100
   MetaNetX MNXR124765 Closed in the default model.

28. MAR01952, EC 2.8.2.2
   PAPS + pregnenolone -> H+ + PAP + pregnenolone sulfate  (cytosol)
   Genes: SULT2B1
   KEGG R08978

29. MAR01953, EC 3.1.6.2
   H2O + pregnenolone sulfate -> H+ + pregnenolone + sulfate  (cytosol)
   Genes: STS
   Evidence: PMID 10049998, 1606923
   KEGG R08942; MetaNetX MNXR104608 Closed in the default model.

Genes: CYP17A1, SULT2B1, STS, BCO2, HSD3B1, HSD3B2, SULT1E1, HSD17B6, HSD17B2, HSD17B1, HSD17B3, HSD17B7, HSD17B12, AKR1C3, HSD17B11, HSD17B8, SRD5A3, SRD5A1, SRD5A2, AKR1C4, AKR1D1, AKR1C2, AKR1C1